One subsystem of AGORA2 Ruminococcaceae nov ERR1204059, a genome-scale metabolic model of Ruminococcaceae nov ERR1204059, version 2.01: 3 reactions and 4 genes.

1. Glyoxylate Oxidase
   glyoxylate + H2O + NAD+ -> 2 H+ + NADH + oxalate(2-)  (cytosol)
   Genes: ERR1204059.contigs.RAST.CDS.1897

2. Phosphoglycolate Phosphatase, EC 3.1.3.18
   2-phosphonatoglycolate(3-) + H2O -> glycolate + phosphate  (cytosol)
   Genes: ERR1204059.contigs.RAST.CDS.861

3. L(+)-tartrate dehydratase, EC 4.2.1.32
   L-tartrate -> H2O + Oxaloacetate  (cytosol)
   Genes: ERR1204059.contigs.RAST.CDS.2374 or ERR1204059.contigs.RAST.CDS.2372

Genes: ERR1204059.contigs.RAST.CDS.1897, ERR1204059.contigs.RAST.CDS.861, ERR1204059.contigs.RAST.CDS.2374, ERR1204059.contigs.RAST.CDS.2372

Subsystem: Glyoxylate and dicarboxylate metabolism